pyruvate fermentation to hexanol (engineered) in Eggerthella lenta DSM 2243
Subsystem of Generated by homology with MetaCyc database (JunGeng/Microbiota-D3), a genome-scale metabolic model of Eggerthella lenta DSM 2243. It holds 3 reactions and 6 genes.

- (S)-3-hydroxyhexanoyl-CoA → trans-hex-2-enoyl-CoA + H2O in the system. 3-hydroxyhexanoyl-CoA dehydratase (EC 4.2.1.17), encoded by LUA64_RS08550 [WP_009304362.1] or LUA64_RS15040 [WP_015761540.1]. PMID 21707101.
- CoA + 2 Oxidized-ferredoxins + pyruvate ⇌ acetyl-CoA + CO2 + H+ + 2 Reduced-ferredoxins in the system. pyruvate synthase;pyruvate:ferredoxin oxidoreductase;pyruvate ferredoxin oxidoreductase;pyruvate-ferredoxin oxidoreductase (EC 1.2.7.1), encoded by WP_009306025.1 or WP_009306026.1 or WP_015759967.1 or WP_015760978.1.
- (S)-3-hydroxybutanoyl-CoA ⇌ crotonyl-CoA + H2O in the system. crotonyl-CoA hydratase;(S)-3-hydroxybutanoyl-CoA hydratase;crotonase;(S)-3-hydroxybutanoyl-CoA hydro-lyase (crotonoyl-CoA-forming);3-hydroxybutyryl-CoA dehydratase (EC 4.2.1.150), encoded by LUA64_RS08550 [WP_009304362.1] or LUA64_RS15040 [WP_015761540.1].